One subsystem of AGORA2 Escherichia coli 90 0039, a genome-scale metabolic model of Escherichia coli 90 0039, version 2.01: 4 reactions and 9 genes.

1. Retinol Dehydrogenase (All-Trans), EC 1.1.1.1, 1.1.1.105
   Nicotinamide adenine dinucleotide + All-trans-Retinol <-> proton + Nicotinamide adenine dinucleotide - reduced + All-trans-Retinal  (cytosol)
   Genes: BC82_RS05175 or BC82_RS16535 or BC82_RS17475 or BC82_RS23435 or BC82_RS01665

2. Retinol Isomerase (11-Cis), EC 5.2.1.7
   All-trans-Retinol <-> 11-cis-retinol  (cytosol)
   Genes: WP_001216325.1

3. Long-Chain-Alcohol O-Fatty-Acyltransferase, EC 2.3.1.75, 2.3.1.76, 2.3.1.135
   Palmitoyl-CoA (n-C16:0CoA) + 11-cis-retinol <-> 11-Cis-Retinyl-Palmitate + Coenzyme A  (cytosol)
   Genes: BC82_RS11560 or WP_000086716.1 or WP_000582946.1

4. Acyl-CoA:retinol O-acyltransferase
   Acyl coenzyme A + All-trans-Retinol <-> Retinyl Ester + Coenzyme A + proton  (cytosol)
   Genes: WP_000582946.1 or WP_000086716.1 or BC82_RS11560

Genes: BC82_RS11560, WP_000086716.1, WP_000582946.1, BC82_RS05175, BC82_RS16535, BC82_RS17475, BC82_RS23435, BC82_RS01665, WP_001216325.1

Subsystem: Vitamin A metabolism